Nucleotide interconversion in Escherichia coli N1
Subsystem of AGORA2 Escherichia coli N1, a genome-scale metabolic model of Escherichia coli N1, version 2.01. It holds 81 reactions and 71 genes.

1. Adenylate Kinase (ADK1), EC 2.7.4.3
   AMP + ATP <-> 2 ADP  (cytosol)
   Genes: 1005567.3.519_17.peg

2. adenylate kinase (Inorganic triphosphate) (ADK2), EC 2.7.4.3
   AMP + triphosphate(5-) <-> ADP + Diphosphate  (cytosol)
   Genes: WP_001220233.1 or ECN1_RS19940

3. Adentylate Kinase (GTP) (ADK3), EC 2.7.4.10, 2.7.4.4
   AMP + GTP <-> ADP + GDP  (cytosol)
   Genes: 1005567.3.519_17.peg

4. Adenylate Cyclase (ADNCYC), EC 4.6.1.1
   ATP -> 3,5-cyclic AMP(1-) + Diphosphate  (cytosol)
   Genes: (ECN1_RS07435 or ECN1_RS03890 or WP_000281671.1 or WP_071528325.1) or (ECN1_RS07435 or ECN1_RS03890 or WP_071528325.1 or WP_000281671.1)

5. 3, 5-Cyclic-Nucleotide Phosphodiesterase (PDE1), EC 3.1.4.17, 3.1.4.53
   3,5-cyclic AMP(1-) + H2O -> AMP + H+  (cytosol)
   Genes: ECN1_RS07515

6. ADPribose Diphosphatase (ADPRDP), EC 3.6.1.13
   ADPribose + H2O -> AMP + 2 H+ + alpha-D-Ribose 5-phosphate  (cytosol)
   Genes: WP_000917117.1 or ECN1_RS07505

7. AMP nucleosidase (AMPN), EC 3.2.2.4
   AMP + H2O -> Adenine + alpha-D-Ribose 5-phosphate  (cytosol)
   Genes: WP_001060244.1 or ECN1_RS13120

8. adenine deaminase (ADD), EC 3.5.4.2
   Adenine + H2O + H+ -> Hypoxanthine + Ammonium  (cytosol)
   Genes: ECN1_RS04510 or WP_001065713.1

9. hypoxanthine dehydrogenase (HXAND), EC 1.17.1.4
   H2O + Hypoxanthine + NAD+ -> H+ + NADH + Xanthine  (cytosol)
   Genes: ECN1_RS08295 or ECN1_RS08290 or ECN1_RS08285

10. Purine-Nucleoside Phosphorylase (Xanthosine) (PUNP7), EC 2.4.2.-, 2.4.2.1
   phosphate + xanthosine <-> alpha-D-Ribose 1-phosphate + Xanthine  (cytosol)
   Genes: ECN1_RS01265 or WP_000224879.1

11. Purine-Nucleoside Phosphorylase (Adenosine) (PUNP1), EC 2.4.2.1
   Adenosine + phosphate <-> Adenine + alpha-D-Ribose 1-phosphate  (cytosol)
   Genes: ECN1_RS01265 or WP_000224879.1

12. Ap4A hydrolase (AP4AH), EC 3.6.1.41
   P(1),P(4)-bis(5-adenosyl) tetraphosphate(4-) + H2O -> 2 ADP + 2 H+  (cytosol)
   Genes: ECN1_RS21765

13. 3, 5-Bisphosphate Nucleotidase (BPNT), EC 3.1.3.7, 3.1.3.97
   H2O + adenosine 3,5-bismonophosphate(4-) -> AMP + phosphate  (cytosol)
   Genes: ECN1_RS01835

14. 3,5-Cyclic-nucleotide 5-nucleotidohydrolase (CNNH)
   3,5-Cyclic nucleotide + H2O <-> Nucleoside 5-phosphate  (cytosol)
   Genes: ECN1_RS07515

15. ATPcytidine 5-Phosphotransferase (CYTDK1), EC 2.7.1.213, 2.7.1.48
   ATP + Cytidine -> ADP + CMP + H+  (cytosol)
   Genes: ECN1_RS12685 or WP_001295424.1 or (ECN1_RS08680 or WP_000808397.1)

16. cytidine kinase (GTP) (CYTDK2), EC 2.7.1.213, 2.7.1.48
   Cytidine + GTP -> CMP + GDP + H+  (cytosol)
   Genes: ECN1_RS12685 or WP_001295424.1 or (WP_000808397.1 or ECN1_RS08680)

17. Cytidylate Kinase (CMP) (CYTK1), EC 2.7.4.14, 2.7.4.25
   ATP + CMP <-> ADP + CDP  (cytosol)
   Genes: WP_000125016.1 or ECN1_RS12110

18. adenylate kinase (CTP) (ADK5)
   AMP + CTP <-> ADP + CDP  (cytosol)
   Genes: 1005567.3.519_17.peg

19. Nucleoside-Diphosphate Kinase (ATP:CDP) (NDPK3), EC 2.7.4.6
   ATP + CDP <-> ADP + CTP  (cytosol)
   Genes: ECN1_RS09990 or WP_000963837.1

20. dCTP deaminase (DCTPD2), EC 3.5.4.13
   CTP + H2O + H+ -> Ammonium + UTP  (cytosol)
   Genes: WP_001234767.1 or ECN1_RS12690

21. CTP Synthase (NH3) (CTPS1), EC 6.3.4.2
   ATP + Ammonium + UTP -> ADP + CTP + 2 H+ + phosphate  (cytosol)
   Genes: ECN1_RS08815 or (WP_000207683.1 or ECN1_RS06880)

22. ribonucleoside-triphosphate reductase (CTP) (RNTR3), EC 1.17.4.2
   CTP + Reduced thioredoxin -> dCTP + H2O + Oxidized thioredoxin  (cytosol)
   Genes: ECN1_RS01720

23. adenylate kinase (dCTP) (ADK8)
   AMP + dCTP <-> ADP + dCDP  (cytosol)
   Genes: 1005567.3.519_17.peg

24. Cytidylate Kinase (dCMP) (CYTK2), EC 2.7.4.13, 2.7.4.14, 2.7.4.25
   ATP + dCMP <-> ADP + dCDP  (cytosol)
   Genes: ECN1_RS12110 or WP_000125016.1

25. Nucleoside-Diphosphate Kinase (ATP:dCDP) (NDPK7), EC 2.7.4.6
   ATP + dCDP <-> ADP + dCTP  (cytosol)
   Genes: ECN1_RS09990 or WP_000963837.1

26. dCTP deaminase (DCTPD), EC 3.5.4.13
   dCTP + H2O + H+ -> dUTP + Ammonium  (cytosol)
   Genes: ECN1_RS12690 or WP_001234767.1

27. adenylate kinase (dUTP) (ADK11)
   AMP + dUTP <-> ADP + dUDP  (cytosol)
   Genes: 1005567.3.519_17.peg

28. Nucleoside-Diphosphate Kinase (ATP:dUDP) (NDPK6), EC 2.7.4.6
   ATP + dUDP <-> ADP + dUTP  (cytosol)
   Genes: ECN1_RS09990 or WP_000963837.1

29. ATP:dUMP Phosphotransferase (URIDK3), EC 3.2.1.18
   ATP + dUMP <-> ADP + dUDP  (cytosol)
   Genes: ECN1_RS02480 or WP_001295237.1 or ECN1_RS04615

30. UTPcytidine 5-phosphotransferase (CYTDK4), EC 2.7.1.48
   Cytidine + UTP -> CMP + H+ + UDP  (cytosol)
   Genes: ECN1_RS12685 or WP_001295424.1 or (WP_000808397.1 or ECN1_RS08680)

31. Nucleoside-Diphosphate Kinase (ATP:UDP) (NDPK2), EC 2.7.4.6
   ATP + UDP <-> ADP + UTP  (cytosol)
   Genes: 1005567.3.2654_16.peg

32. ribonucleoside-triphosphate reductase (UTP) (RNTR4), EC 1.17.4.2
   Reduced thioredoxin + UTP -> dUTP + H2O + Oxidized thioredoxin  (cytosol)
   Genes: ECN1_RS01720

33. Uridine triphosphate:AMP phosphotransferase (UTPATPT), EC 2.7.4.10
   AMP + UTP <-> ADP + UDP  (cytosol)
   Genes: 1005567.3.519_17.peg

34. Ribonucleoside-Diphosphate Reductase (CDP) (RNDR3), EC 1.17.4.1
   CDP + Reduced thioredoxin -> dCDP + H2O + Oxidized thioredoxin  (cytosol)
   Genes: ECN1_RS11310 or (ECN1_RS09295 and ECN1_RS09300 and ECN1_RS09290) or ECN1_RS11315

35. Deoxyguanylate Kinase (dGMP:ATP) (DGK1), EC 2.7.4.12, 2.7.4.13, 2.7.4.8
   ATP + dGMP <-> ADP + dGDP  (cytosol)
   Genes: (ECN1_RS04615 or WP_001295237.1 or ECN1_RS02480) or (ECN1_RS04615 or WP_001295237.1 or ECN1_RS02480)

36. adenylate kinase (dGTP) (ADK9)
   AMP + dGTP <-> ADP + dGDP  (cytosol)
   Genes: 1005567.3.519_17.peg

37. Nucleoside-Diphosphate Kinase (ATP:dGDP) (NDPK5), EC 2.7.4.6
   ATP + dGDP <-> ADP + dGTP  (cytosol)
   Genes: ECN1_RS09990 or WP_000963837.1

38. Deoxyuridine Kinase (ATP:Deoxyuridine) (DURIK1), EC 2.7.1.145, 2.7.1.21
   ATP + Deoxyuridine -> ADP + dUMP + H+  (cytosol)
   Genes: (ECN1_RS16330 or WP_000068076.1) or WP_001173669.1

39. Thymidylate Synthase (TMDS), EC 2.1.1.45
   dUMP + 5,10-Methylenetetrahydrofolate -> 7,8-Dihydrofolate + dTMP  (cytosol)
   Genes: 1005567.3.2960_20.peg

40. DTMP Kinase (DTMPK), EC 2.7.4.12, 2.7.4.13, 2.7.4.9
   ATP + dTMP -> ADP + dTDP  (cytosol)
   Genes: ECN1_RS17100 or WP_001257016.1

41. adenylate kinase (dTTP) (ADK10)
   AMP + dTTP <-> ADP + dTDP  (cytosol)
   Genes: 1005567.3.519_17.peg

42. Nucleoside-Diphosphate Kinase (ATP:dTDP) (NDPK4), EC 2.7.4.6
   ATP + dTDP <-> ADP + dTTP  (cytosol)
   Genes: ECN1_RS09990 or WP_000963837.1

43. Deoxyuridine Phosphorylase (DURIPP), EC 2.4.2.1, 2.4.2.2, 2.4.2.3, 2.4.2.4
   Deoxyuridine + phosphate <-> 2-Deoxy-D-ribose 1-phosphate + uracil  (cytosol)
   Genes: ECN1_RS01265 or WP_000224879.1

44. guanosine-5-triphosphate,3-diphosphate diphosphatase (GTPDPDP), EC 3.6.1.40
   Guanosine 3-diphosphate 5-triphosphate + H2O -> H+ + phosphate + Guanosine 3,5-bis(diphosphate)  (cytosol)
   Genes: ECN1_RS04030 or WP_001491405.1

45. guanosine-3,5-bis(diphosphate) 3-diphosphatase (PPGPPDP), EC 3.1.7.2
   H2O + Guanosine 3,5-bis(diphosphate) -> GDP + Diphosphate  (cytosol)
   Genes: ECN1_RS04605 or ECN1_RS08795

46. Inosine hydrolase (INSH), EC 3.2.2.8
   H2O + Inosine -> Hypoxanthine + D-ribose  (cytosol)
   Genes: ECN1_RS11630 or ECN1_RS21875

47. Nucleoside-Diphosphate Kinase (ATP:GDP) (NDPK1), EC 2.7.4.6
   ATP + GDP <-> ADP + GTP  (cytosol)
   Genes: ECN1_RS09990 or WP_000963837.1

48. Nucleoside-Diphosphate Kinase (ATP:DIDP) (NDPK10), EC 2.7.4.6
   ATP + dIDP <-> ADP + dITP(4-)  (cytosol)
   Genes: WP_000963837.1

49. ATP:nucleoside-phosphate phosphotransferase (NPPH)
   ATP + Nucleoside phosphate <-> ADP + Nucleoside diphosphate  (cytosol)
   Genes: WP_001295237.1 or ECN1_RS04615 or ECN1_RS02480

50. 5-Nucleotidase (dAMP) (NTD6), EC 3.1.3.5, 3.1.3.89
   dAMP(2-) + H2O -> 2-deoxyadenosine + phosphate  (cytosol)
   Genes: ECN1_RS19910 or ECN1_RS03210

51. Deoxyadenosine Deaminase (DADA), EC 3.5.4.4
   2-deoxyadenosine + H2O + H+ -> Deoxyinosine + Ammonium  (cytosol)
   Genes: ECN1_RS14880 or WP_000567490.1

52. 5-Nucleotidase (AMP) (NTD7), EC 3.1.3.5
   AMP + H2O -> Adenosine + phosphate  (cytosol)
   Genes: ECN1_RS03210 or ECN1_RS19910

53. Adenosine Kinase (ADNK1), EC 2.7.1.20, 2.7.1.74
   Adenosine + ATP -> ADP + AMP + H+  (cytosol)
   Genes: WP_001269520.1 or ECN1_RS21510

54. 5-Nucleotidase (dGMP) (NTD8), EC 3.1.3.5, 3.1.3.89
   dGMP + H2O -> Deoxyguanosine + phosphate  (cytosol)
   Genes: ECN1_RS03210 or ECN1_RS19910

55. 3, 5-Cyclic-Nucleotide Phosphodiesterase (PDE4), EC 3.1.4.17, 3.1.4.35
   3,5-cyclic GMP(1-) + H2O -> GMP + H+  (cytosol)
   Genes: ECN1_RS07515

56. Guanylate Kinase (GMP:ATP) (GK1), EC 2.7.4.8
   ATP + GMP <-> ADP + GDP  (cytosol)
   Genes: (WP_001295237.1 or ECN1_RS04615 or ECN1_RS02480) or (ECN1_RS04615 or WP_001295237.1 or ECN1_RS02480)

57. guanylate kinase (GMPdATP) (GK2), EC 2.7.4.8
   dATP + GMP <-> dADP + GDP  (cytosol)
   Genes: WP_001295237.1 or ECN1_RS04615 or ECN1_RS02480

58. adenylate kinase (dATP) (ADK7)
   AMP + dATP <-> ADP + dADP  (cytosol)
   Genes: 1005567.3.519_17.peg

59. Nucleoside-Diphosphate Kinase (ATP:dADP) (NDPK8), EC 2.7.4.6
   ATP + dADP <-> ADP + dATP  (cytosol)
   Genes: ECN1_RS09990 or WP_000963837.1

60. ATP:AMP Phosphotransferase Ec:2.7.4.11 (r0345)
   ATP + dAMP(2-) <-> ADP + dADP  (cytosol)
   Genes: ECN1_RS19940 or WP_001220233.1

61. GMP Reductase (GMPR), EC 1.7.1.7
   GMP + 2 H+ + NADPH -> IMP + NADP+ + Ammonium  (cytosol)
   Genes: 1005567.3.198.peg

62. Adenylosuccinate Synthase (ADSS), EC 6.3.4.4
   L-aspartate + GTP + IMP -> N6-(1,2-Dicarboxyethyl)-AMP + GDP + 2 H+ + phosphate  (cytosol)
   Genes: 1005567.3.4351.peg

63. IMP Dehydrogenase (IMPD), EC 1.1.1.205
   H2O + IMP + NAD+ -> H+ + NADH + Xanthosine 5-phosphate  (cytosol)
   Genes: 1005567.3.2640_19.peg

64. GMP Synthase (GMPS2), EC 6.3.5.2
   ATP + L-glutamine + H2O + Xanthosine 5-phosphate -> AMP + L-glutamate + GMP + 2 H+ + Diphosphate  (cytosol)
   Genes: 1005567.3.2641_17.peg

65. 5-Nucleotidase (GMP) (NTD9), EC 3.1.3.5
   GMP + H2O -> Guanosine + phosphate  (cytosol)
   Genes: ECN1_RS19910 or ECN1_RS03210

66. Guanosine ribohydrolase (GNNUC), EC 3.2.2.1
   Guanosine + H2O -> Guanine + D-ribose  (cytosol)
   Genes: ECN1_RS21875 or ECN1_RS11630

67. guanosine kinase (GSNK), EC 2.7.1.73
   ATP + Guanosine -> ADP + GMP + H+  (cytosol)
   Genes: ECN1_RS19925

68. Guanosine Aminohydrolase (r1384), EC 3.5.4.15
   Guanosine + H2O + H+ <-> Ammonium + xanthosine  (cytosol)
   Genes: ECN1_RS12860

69. Xanthosine hydrolase (XTSNH), EC 3.2.2.8
   H2O + xanthosine -> D-ribose + Xanthine  (cytosol)
   Genes: ECN1_RS11630 or ECN1_RS21875

70. 5-Nucleotidase (XMP) (NTD10), EC 3.1.3.5
   H2O + Xanthosine 5-phosphate -> phosphate + xanthosine  (cytosol)
   Genes: ECN1_RS19910 or ECN1_RS03210

71. Ribonucleoside-Diphosphate Reductase (ADP) (RNDR1), EC 1.17.4.1
   ADP + Reduced thioredoxin -> dADP + H2O + Oxidized thioredoxin  (cytosol)
   Genes: ECN1_RS11310 or (ECN1_RS09295 and ECN1_RS09290 and ECN1_RS09300) or ECN1_RS11315

72. Ribonucleoside-Diphosphate Reductase (GDP) (RNDR2), EC 1.17.4.1
   GDP + Reduced thioredoxin -> dGDP + H2O + Oxidized thioredoxin  (cytosol)
   Genes: ECN1_RS11310 or (ECN1_RS09295 and ECN1_RS09290 and ECN1_RS09300) or ECN1_RS11315

73. Ribonucleoside-Diphosphate Reductase (UDP) (RNDR4), EC 1.17.4.1
   Reduced thioredoxin + UDP -> dUDP + H2O + Oxidized thioredoxin  (cytosol)
   Genes: ECN1_RS11310 or (ECN1_RS09290 and ECN1_RS09300 and ECN1_RS09295) or ECN1_RS11315

74. ribonucleoside-triphosphate reductase (ATP) (RNTR1), EC 1.17.4.2
   ATP + Reduced thioredoxin -> dATP + H2O + Oxidized thioredoxin  (cytosol)
   Genes: ECN1_RS01720

75. ribonucleoside-triphosphate reductase (GTP) (RNTR2), EC 1.17.4.2
   GTP + Reduced thioredoxin -> dGTP + H2O + Oxidized thioredoxin  (cytosol)
   Genes: ECN1_RS01720

76. Sulfate Adenylyltransferase (SADT), EC 2.7.7.4
   ATP + H+ + sulfate -> 5-adenylyl sulfate(2-) + Diphosphate  (cytosol)
   Genes: 1005567.3.2885_9.peg or 1005567.3.2886_10.peg

77. Adenylyl-Sulfate Kinase (ADSK), EC 2.7.1.25
   5-adenylyl sulfate(2-) + ATP -> ADP + H+ + Phosphoadenosine phosphosulfate  (cytosol)
   Genes: 1005567.3.2884.peg

78. Thymidine Kinase (ATP:Thymidine) (TMDK1), EC 2.7.1.145, 2.7.1.21
   ATP + Thymidine -> ADP + dTMP + H+  (cytosol)
   Genes: (ECN1_RS16330 or WP_000068076.1) or WP_001173669.1

79. UMP Kinase (UMPK), EC 2.7.4.14, 2.7.4.22, 2.7.4.4
   ATP + UMP <-> ADP + UDP  (cytosol)
   Genes: (ECN1_RS19940 or WP_001220233.1) or (WP_001295237.1 or ECN1_RS04615 or ECN1_RS02480)

80. ITPcytidine 5-phosphotransferase (CYTDK3), EC 2.7.4.14
   Cytidine + ITP(3-) -> CMP + H+ + IDP(3-)  (cytosol)
   Genes: (WP_000125016.1 or ECN1_RS12110) or (ECN1_RS08680 or WP_000808397.1)

81. Nucleoside-Diphosphate Kinase (ATP:IDP) (NDPK9), EC 2.7.4.6
   ATP + IDP(3-) <-> ADP + ITP(3-)  (cytosol)
   Genes: ECN1_RS09990 or WP_000963837.1